One subsystem of Pseudomonas_aeruginosa_UCBPP-PA14_SEED_model (liaochen1988/Source_code_for_Pseudomonas_Metabolomics_Paper), a genome-scale metabolic model of Pseudomonas aeruginosa: 22 reactions and 36 genes.
The model file names no subsystems; reactions are grouped by the subsystem or pathway that their identifiers have in BiGG, VMH, KEGG or MetaCyc, so a group may be only a fragment of its pathway.

1. ATP oxaloacetate carboxy lyase transphosphorylatingphosphoenolpyruvate forming, EC 4.1.1.49
   ATP + Oxaloacetate -> ADP + CO2 + Phosphoenolpyruvate  (cytosol_0)
   Genes: fig|287.6656.peg.5736 or fig|287.6656.peg.2919

2. ITP oxaloacetate carboxy lyase adding ITP phosphoenolpyruvate forming, EC 4.1.1.32
   Oxaloacetate + ITP <-> CO2 + Phosphoenolpyruvate + IDP  (cytosol_0)
   Genes: fig|287.6656.peg.5869

3. ATP pyruvate 2 O phosphotransferase, EC 2.7.1.40
   ATP + Pyruvate <-> ADP + Phosphoenolpyruvate + H+  (cytosol_0)
   Genes: fig|287.6656.peg.4712 or fig|287.6656.peg.3763

4. 2 phospho D glycerate hydro lyase phosphoenolpyruvate forming, EC 4.2.1.11
   2-Phospho-D-glycerate <-> H2O + Phosphoenolpyruvate  (cytosol_0)
   Genes: fig|287.6656.peg.1424

5. GTP oxaloacetate carboxy lyase adding GTPphosphoenolpyruvate forming, EC 4.1.1.32
   Oxaloacetate + GTP -> CO2 + GDP + Phosphoenolpyruvate  (cytosol_0)
   Genes: fig|287.6656.peg.5869

6. (S)-Lactate:NAD+ oxidoreductase, EC 1.1.1.27
   NAD + L-Lactate <-> NADH + Pyruvate + H+  (cytosol_0)
   Genes: (fig|287.6656.peg.2821 or fig|287.6656.peg.5290) or (fig|287.6656.peg.2821 or fig|287.6656.peg.5290)

7. pyruvate thiamin diphosphate acetaldehydetransferase decarboxylating, EC 1.2.4.1, 2.2.1.6, 4.1.1.1
   Pyruvate + TPP + H+ -> CO2 + 2-Hydroxyethyl-ThPP  (cytosol_0)
   Genes: (fig|287.6656.peg.5210 and fig|287.6656.peg.5209) or fig|287.6656.peg.5549

8. 2-(alpha-Hydroxyethyl)thiamine diphosphate:lipoamide, EC 1.2.4.1
   Lipoamide + 2-Hydroxyethyl-ThPP <-> TPP + S-Acetyldihydrolipoamide  (cytosol_0)
   Genes: fig|287.6656.peg.5549

9. acetyl-CoA:enzyme N6-(dihydrolipoyl)lysine S-acetyltransferase, EC 2.3.1.12
   Acetyl-CoA + Dihydrolipoamide <-> CoA + S-Acetyldihydrolipoamide  (cytosol_0)
   Genes: fig|287.6656.peg.5551 or fig|287.6656.peg.845

10. 2-Phospho-D-glycerate 2,3-phosphomutase, EC 5.4.2.1, 5.4.2.11, 5.4.2.12
   2-Phospho-D-glycerate <-> 3-Phosphoglycerate  (cytosol_0)
   Genes: fig|287.6656.peg.5671

11. ATP:3-phospho-D-glycerate 1-phosphotransferase, EC 2.7.2.3
   ATP + 3-Phosphoglycerate <-> ADP + 1,3-Bisphospho-D-glycerate  (cytosol_0)
   Genes: fig|287.6656.peg.598

12. D-Glyceraldehyde-3-phosphate:NAD+ oxidoreductase(phosphorylating), EC 1.2.1.12, 1.2.1.59
   NAD + Phosphate + Glyceraldehyde3-phosphate <-> NADH + H+ + 1,3-Bisphospho-D-glycerate  (cytosol_0)
   Genes: fig|287.6656.peg.1894

13. 3 phospho D glycerate 1 2 phosphomutase, EC 5.4.2.1, 5.4.2.4
   H+ + 1,3-Bisphospho-D-glycerate <-> DPG  (cytosol_0)
   Genes: fig|287.6656.peg.5871 or fig|287.6656.peg.2166

14. D-Glyceraldehyde-3-phosphate:NADP+ oxidoreductase(phosphorylating), EC 1.2.1.13, 1.2.1.59
   NADPH + H+ + 1,3-Bisphospho-D-glycerate -> NADP + Phosphate + Glyceraldehyde3-phosphate  (cytosol_0)
   Genes: fig|287.6656.peg.295

15. D glyceraldehyde 3 phosphate aldose ketose isomerase, EC 5.3.1.1
   Glyceraldehyde3-phosphate <-> Glycerone-phosphate  (cytosol_0)
   Genes: fig|287.6656.peg.5267

16. Ethanol:NAD+ oxidoreductase, EC 1.1.1.1, 1.1.1.71
   NAD + Ethanol <-> NADH + H+ + Acetaldehyde  (cytosol_0)
   Genes: (fig|287.6656.peg.3231 or fig|287.6656.peg.4141 or fig|287.6656.peg.5978 or fig|287.6656.peg.2928 or fig|287.6656.peg.5730) or (fig|287.6656.peg.3231 or fig|287.6656.peg.4141 or fig|287.6656.peg.5978 or fig|287.6656.peg.5730 or fig|287.6656.peg.2928)

17. Acetaldehyde:NAD+ oxidoreductase, EC 1.2.1.3, 1.2.1.5
   H2O + NAD + Acetaldehyde -> NADH + Acetate + 2 H+  (cytosol_0)
   Genes: fig|287.6656.peg.5860 or fig|287.6656.peg.402 or fig|287.6656.peg.3238 or fig|287.6656.peg.3093 or fig|287.6656.peg.802 or fig|287.6656.peg.228 or fig|287.6656.peg.977

18. alpha-D-Glucose 1-phosphate 1,6-phosphomutase, EC 5.4.2.2, 5.4.2.5
   Glucose-1-phosphate <-> D-glucose-6-phosphate  (cytosol_0)
   Genes: fig|287.6656.peg.5871

19. alpha-D-Glucose 6-phosphate ketol-isomerase, EC 5.1.3.15, 5.3.1.9
   D-glucose-6-phosphate <-> beta-D-Glucose 6-phosphate  (cytosol_0)
   Genes: fig|287.6656.peg.5250

20. beta-D-Glucose 6-phosphate ketol-isomerase, EC 5.3.1.9
   beta-D-Glucose 6-phosphate <-> D-fructose-6-phosphate  (cytosol_0)
   Genes: fig|287.6656.peg.5250

21. ATP beta D glucose 6 phosphotransferase, EC 2.7.1.1, 2.7.1.2
   ATP + beta-D-Glucose <-> ADP + H+ + beta-D-Glucose 6-phosphate  (cytosol_0)
   Genes: fig|287.6656.peg.1896

22. D glucose 1 epimerase, EC 5.1.3.3
   D-Glucose <-> beta-D-Glucose  (cytosol_0)
   Genes: fig|287.6656.peg.5972 or fig|287.6656.peg.1905

Subsystem: Glycolysis / Gluconeogenesis